One subsystem of modelPP_Glucoseoxidase (edkerk/pcSecYeastSpecies), a genome-scale metabolic model of Komagataella phaffii GS115: 6212 reactions and 186 genes (part 8 of 31).
The model file names no subsystems; reactions are grouped by the subsystem or pathway that their identifiers have in BiGG, VMH, KEGG or MetaCyc, so a group may be only a fragment of its pathway.

- PAS_chr1-3_0117_sp [endoplasmic reticulum] -> PAS_chr1-3_0117_sp [cytoplasm]. PAS_chr1-3_0117_export sp to cytosol, no gene assigned.
- 8 Ubiquitin_for_Transfer [cytoplasm] + PAS_chr1-3_0117_misf_G5 [endoplasmic reticulum] -> 8 Ubiquitin [cytoplasm] + PAS_chr1-3_0117_misf_G6 [cytoplasm]. PAS_chr1-3_0117_Survaliancecplx formation of misfoled protein_Yos9p_Hrd1p_Hrd3p, no gene assigned.
- PAS_chr1-3_0117_COP_coated [endoplasmic reticulum] -> PAS_chr1-3_0117_COP_coated [cytoplasm]. PAS_chr1-3_0117_COPII_common_ERGLA_Sec12p_Sar1p_Sec23p_Sec24p_Erv29p COPII formation, no gene assigned.
- H2O [cytoplasm] + GTP [cytoplasm] + PAS_chr1-3_0117_COP_coated [cytoplasm] -> H+ [cytoplasm] + Phosphate [cytoplasm] + GDP [cytoplasm] + PAS_chr1-3_0117 [Golgi]. PAS_chr1-3_0117_COPII_common_ERGLA_Ypt1p_Uso1p_bug1p_Bet3p_Bet5p_Trs20p_Trs23p_Trs31p_Trs33p COPII fusion, no gene assigned.
- PAS_chr1-3_0117_mature [Golgi] -> PAS_chr1-3_0117_folding [mitochondrion]. PAS chr1-3 0117 mature transportFromGolgiToOthercompartment, no gene assigned.
- 10 H2O [cytoplasm] + 10 ATP [cytoplasm] + PAS_chr1-3_0138_translocate_3 [cytoplasm] -> 10 H+ [cytoplasm] + 10 Phosphate [cytoplasm] + 10 ADP [cytoplasm] + PAS_chr1-3_0138 [endoplasmic reticulum]. PAS_chr1-3_0138_Post_translation_PSTA_sec_BIP_NEFS_complex, no gene assigned.
- H2O [cytoplasm] + PAS_chr1-3_0138_translocate_3 [cytoplasm] -> PAS_chr1-3_0138 [endoplasmic reticulum] + PAS_chr1-3_0138_sp [endoplasmic reticulum]. PAS_chr1-3_0138_Signal peptidase, no gene assigned.
- PAS_chr1-3_0138_sp [endoplasmic reticulum] -> PAS_chr1-3_0138_sp [cytoplasm]. PAS_chr1-3_0138_export sp to cytosol, no gene assigned.
- 8 Ubiquitin_for_Transfer [cytoplasm] + PAS_chr1-3_0138_M9_misf_G5 [endoplasmic reticulum] -> 8 Ubiquitin [cytoplasm] + PAS_chr1-3_0138_M9_misf_G6 [cytoplasm]. PAS_chr1-3_0138_M9_Survaliancecplx formation of misfoled protein_Yos9p_Hrd1p_Hrd3p, no gene assigned.
- PAS_chr1-3_0138_M9_misf_G6 [cytoplasm] -> 4 N-Acetyl-D-glucosamine 1-phosphate [cytoplasm] + 14 D-Mannose [endoplasmic reticulum] + PAS_chr1-3_0138_misfolding [cytoplasm]. PAS chr1-3 0138 M9 ERAD sec Dsk2p Rad23p Png1p Uba1p complex, no gene assigned.
- PAS_chr1-3_0138_M8_COP_coated [endoplasmic reticulum] -> PAS_chr1-3_0138_M8_COP_coated [cytoplasm]. PAS_chr1-3_0138_M8_COPII_common_ERGLA_Sec12p_Sar1p_Sec23p_Sec24p_Erv29p COPII formation, no gene assigned.
- H2O [cytoplasm] + GTP [cytoplasm] + PAS_chr1-3_0138_M8_COP_coated [cytoplasm] -> H+ [cytoplasm] + Phosphate [cytoplasm] + GDP [cytoplasm] + PAS_chr1-3_0138_M8 [Golgi]. PAS_chr1-3_0138_M8_COPII_common_ERGLA_Ypt1p_Uso1p_bug1p_Bet3p_Bet5p_Trs20p_Trs23p_Trs31p_Trs33p COPII fusion, no gene assigned.
- PAS_chr1-3_0138_M8_GNG_G4_mature [Golgi] -> PAS_chr1-3_0138_folding [Golgi membrane]. PAS chr1-3 0138 M8 GNG G4 mature transportFromGolgiToOthercompartment, no gene assigned.
- PAS_chr1-3_0138_folding [Golgi membrane] -> OPMT1_no_5_fwd_complex [cytoplasm]. OPMT1_no_5_fwd_complex_formation, no gene assigned.
- PAS_chr1-3_0138_folding [Golgi membrane] -> OPMT2_no_5_fwd_complex [cytoplasm]. OPMT2_no_5_fwd_complex_formation, no gene assigned.
- PAS_chr1-3_0138_folding [Golgi membrane] + PAS_chr3_0215_folding [Golgi membrane] + PAS_chr3_1162_folding [Golgi membrane] + PAS_chr2-2_0201_folding [Golgi membrane] + PAS_chr1-4_0050_folding [endoplasmic reticulum membrane] + PAS_chr2-2_0105_folding [Golgi] -> sec_KTR_complex [Golgi membrane]. sec_KTR_complex_formation, no gene assigned.
- 13 H2O [cytoplasm] + 13 ATP [cytoplasm] + PAS_chr1-3_0153_translocate_3 [cytoplasm] -> 13 H+ [cytoplasm] + 13 Phosphate [cytoplasm] + 13 ADP [cytoplasm] + PAS_chr1-3_0153 [endoplasmic reticulum]. PAS_chr1-3_0153_Post_translation_PSTA_sec_BIP_NEFS_complex, no gene assigned.
- H2O [cytoplasm] + PAS_chr1-3_0153_translocate_3 [cytoplasm] -> PAS_chr1-3_0153 [endoplasmic reticulum] + PAS_chr1-3_0153_sp [endoplasmic reticulum]. PAS_chr1-3_0153_Signal peptidase, no gene assigned.
- PAS_chr1-3_0153_sp [endoplasmic reticulum] -> PAS_chr1-3_0153_sp [cytoplasm]. PAS_chr1-3_0153_export sp to cytosol, no gene assigned.
- 8 Ubiquitin_for_Transfer [cytoplasm] + PAS_chr1-3_0153_M9_misf_G5 [endoplasmic reticulum] -> 8 Ubiquitin [cytoplasm] + PAS_chr1-3_0153_M9_misf_G6 [cytoplasm]. PAS chr1-3 0153 M9 ERADM sec Sbh1p Sss1p Ssh1p Cdc48p Ubx2p Ufd1p Npl4p complex, no gene assigned.
- PAS_chr1-3_0153_M9_misf_G6 [cytoplasm] -> 4 N-Acetyl-D-glucosamine 1-phosphate [cytoplasm] + 14 D-Mannose [endoplasmic reticulum] + PAS_chr1-3_0153_misfolding [cytoplasm]. PAS chr1-3 0153 M9 ERAD sec Dsk2p Rad23p Png1p Uba1p complex, no gene assigned.
- PAS_chr1-3_0153_M8_COP_coated [endoplasmic reticulum] -> PAS_chr1-3_0153_M8_COP_coated [cytoplasm]. PAS_chr1-3_0153_M8_COPII_common_ERGLA_Sec12p_Sar1p_Sec23p_Sec24p_Erv29p COPII formation, no gene assigned.
- H2O [cytoplasm] + GTP [cytoplasm] + PAS_chr1-3_0153_M8_COP_coated [cytoplasm] -> H+ [cytoplasm] + Phosphate [cytoplasm] + GDP [cytoplasm] + PAS_chr1-3_0153_M8 [Golgi]. PAS_chr1-3_0153_M8_COPII_common_ERGLA_Ypt1p_Uso1p_bug1p_Bet3p_Bet5p_Trs20p_Trs23p_Trs31p_Trs33p COPII fusion, no gene assigned.
- 2 H2O [cytoplasm] + 2 GTP [cytoplasm] + PAS_chr1-3_0153_M8_GNG_G4_mature [Golgi] -> 2 H+ [cytoplasm] + 2 Phosphate [cytoplasm] + 2 GDP [cytoplasm] + PAS_chr1-3_0153_M8_GNG_G4_mature_COPI_G1 [cytoplasm]. PAS chr1-3 0153 M8 GNG G4 mature GLER COPI formation Arf1p Gea2p Rer1p Erd2p Cop1p Sec26p Sec27p Sec21p Ret2p Sec28p Ret3p, no gene assigned.
- PAS_chr1-3_0153_M8_GNG_G4_mature_COPI_G1 [cytoplasm] -> PAS_chr1-3_0153_mature [endoplasmic reticulum]. PAS chr1-3 0153 M8 GNG G4 mature GLER COPI uncoating and fission Rer1p Ret2p Cop1p Sec27p Sec21p Bet1p, no gene assigned.
- PAS_chr1-3_0153_mature [endoplasmic reticulum] -> PAS_chr1-3_0153_folding [endoplasmic reticulum membrane]. PAS_chr1-3_0153_M8_GNG_G4_mature_GLER3_final demand, no gene assigned.
- PAS_chr1-3_0153_folding [endoplasmic reticulum membrane] -> ADEt2_no_1_fwd_complex [cytoplasm]. ADEt2_no_1_fwd_complex_formation, no gene assigned.
- PAS_chr1-3_0153_folding [endoplasmic reticulum membrane] -> CSNt2_no_1_fwd_complex [cytoplasm]. CSNt2_no_1_fwd_complex_formation, no gene assigned.
- PAS_chr1-3_0153_folding [endoplasmic reticulum membrane] -> GUAt2r_no_1_fwd_complex [cytoplasm]. GUAt2r_no_1_fwd_complex_formation, no gene assigned.
- PAS_chr1-3_0153_folding [endoplasmic reticulum membrane] -> GUAt2r_no_1_rvs_complex [cytoplasm]. GUAt2r_no_1_rvs_complex_formation, no gene assigned.
- 7 H2O [cytoplasm] + 7 ATP [cytoplasm] + PAS_chr1-3_0156_translocate_3 [cytoplasm] -> 7 H+ [cytoplasm] + 7 Phosphate [cytoplasm] + 7 ADP [cytoplasm] + PAS_chr1-3_0156 [endoplasmic reticulum]. PAS_chr1-3_0156_Post_translation_PSTA_sec_BIP_NEFS_complex, no gene assigned.
- H2O [cytoplasm] + PAS_chr1-3_0156_translocate_3 [cytoplasm] -> PAS_chr1-3_0156 [endoplasmic reticulum] + PAS_chr1-3_0156_sp [endoplasmic reticulum]. PAS_chr1-3_0156_Signal peptidase, no gene assigned.
- PAS_chr1-3_0156_sp [endoplasmic reticulum] -> PAS_chr1-3_0156_sp [cytoplasm]. PAS_chr1-3_0156_export sp to cytosol, no gene assigned.
- 8 Ubiquitin_for_Transfer [cytoplasm] + PAS_chr1-3_0156_OG_M1_M9_misf_G5 [endoplasmic reticulum] -> 8 Ubiquitin [cytoplasm] + PAS_chr1-3_0156_OG_M1_M9_misf_G6 [cytoplasm]. PAS chr1-3 0156 OG M1 M9 ERADM sec Sbh1p Sss1p Ssh1p Cdc48p Ubx2p Ufd1p Npl4p complex, no gene assigned.
- PAS_chr1-3_0156_OG_M1_M9_misf_G6 [cytoplasm] -> 2 N-Acetyl-D-glucosamine 1-phosphate [cytoplasm] + 9 D-Mannose [endoplasmic reticulum] + PAS_chr1-3_0156_misfolding [cytoplasm]. PAS chr1-3 0156 OG M1 M9 ERAD sec Dsk2p Rad23p Png1p Uba1p complex, no gene assigned.
- PAS_chr1-3_0156_OG_M1_M8_COP_coated [endoplasmic reticulum] -> PAS_chr1-3_0156_OG_M1_M8_COP_coated [cytoplasm]. PAS_chr1-3_0156_OG_M1_M8_COPII_common_ERGLA_Sec12p_Sar1p_Sec23p_Sec24p_Erv29p COPII formation, no gene assigned.
- H2O [cytoplasm] + GTP [cytoplasm] + PAS_chr1-3_0156_OG_M1_M8_COP_coated [cytoplasm] -> H+ [cytoplasm] + Phosphate [cytoplasm] + GDP [cytoplasm] + PAS_chr1-3_0156_OG_M1_M8 [Golgi]. PAS_chr1-3_0156_OG_M1_M8_COPII_common_ERGLA_Ypt1p_Uso1p_bug1p_Bet3p_Bet5p_Trs20p_Trs23p_Trs31p_Trs33p COPII fusion, no gene assigned.
- 2 H2O [cytoplasm] + 2 GTP [cytoplasm] + PAS_chr1-3_0156_OG_M1_M8_GNG_G4_GOG_G1_mature [Golgi] -> 2 H+ [cytoplasm] + 2 Phosphate [cytoplasm] + 2 GDP [cytoplasm] + PAS_chr1-3_0156_OG_M1_M8_GNG_G4_GOG_G1_mature_COPI_G1 [cytoplasm]. PAS chr1-3 0156 OG M1 M8 GNG G4 GOG G1 mature GLER COPI formation Arf1p Gea2p Rer1p Erd2p Cop1p Sec26p Sec27p Sec21p Ret2p Sec28p Ret3p, no gene assigned.
- PAS_chr1-3_0156_OG_M1_M8_GNG_G4_GOG_G1_mature_COPI_G1 [cytoplasm] -> PAS_chr1-3_0156_mature [endoplasmic reticulum]. PAS chr1-3 0156 OG M1 M8 GNG G4 GOG G1 mature GLER COPI uncoating and fission Rer1p Ret2p Cop1p Sec27p Sec21p Bet1p, no gene assigned.
- PAS_chr1-3_0156_mature [endoplasmic reticulum] -> PAS_chr1-3_0156_folding [endoplasmic reticulum membrane]. PAS_chr1-3_0156_OG_M1_M8_GNG_G4_GOG_G1_mature_GLER3_final demand, no gene assigned.
- PAS_chr1-3_0156_folding [endoplasmic reticulum membrane] -> AGAT_PP_no_1_fwd_complex [cytoplasm]. AGAT_PP_no_1_fwd_complex_formation, no gene assigned.
- PAS_chr1-3_0185_peptide [cytoplasm] -> PAS_chr1-3_0185_peptide [mitochondrion]. Importing PAS_chr1-3_0185 into m, no gene assigned.
- PAS_chr1-3_0185_subunit [mitochondrion] -> PAS_chr1-3_0185_subunit [cytoplasm]. export PAS_chr1-3_0185 subunit from m, no gene assigned.
- PAS_chr1-3_0185_subunit [mitochondrion] -> PAS_chr1-3_0185_subunit [cytoplasm]. export PAS_chr1-3_0185 subunit from m, no gene assigned.
- PAS_chr1-3_0190_peptide [cytoplasm] -> PAS_chr1-3_0190_peptide [mitochondrion]. Importing PAS_chr1-3_0190 into m, no gene assigned.
- PAS_chr1-3_0190_subunit [mitochondrion] -> PAS_chr1-3_0190_subunit [cytoplasm]. export PAS_chr1-3_0190 subunit from m, no gene assigned.
- PAS_chr1-3_0190_subunit [mitochondrion] -> PAS_chr1-3_0190_subunit [cytoplasm]. export PAS_chr1-3_0190 subunit from m, no gene assigned.
- PAS_chr1-3_0194_peptide [cytoplasm] -> PAS_chr1-3_0194_peptide [mitochondrion]. Importing PAS_chr1-3_0194 into m, no gene assigned.
- PAS_chr1-3_0194_subunit [mitochondrion] -> PAS_chr1-3_0194_subunit [cytoplasm]. export PAS_chr1-3_0194 subunit from m, no gene assigned.
- PAS_chr1-3_0194_subunit [mitochondrion] -> PAS_chr1-3_0194_subunit [cytoplasm]. export PAS_chr1-3_0194 subunit from m, no gene assigned.
- PAS_chr1-3_0206_peptide [cytoplasm] -> PAS_chr1-3_0206_peptide [vacuolar membrane]. Importing PAS_chr1-3_0206 into vm, no gene assigned.
- PAS_chr1-3_0206_subunit [vacuolar membrane] -> PAS_chr1-3_0206_subunit [cytoplasm]. export PAS_chr1-3_0206 subunit from vm, no gene assigned.
- PAS_chr1-3_0206_subunit [vacuolar membrane] -> PAS_chr1-3_0206_subunit [cytoplasm]. export PAS_chr1-3_0206 subunit from vm, no gene assigned.
- PAS_chr1-3_0210_peptide [cytoplasm] -> PAS_chr1-3_0210_peptide [mitochondrion]. Importing PAS_chr1-3_0210 into m, no gene assigned.
- PAS_chr1-3_0210_subunit [mitochondrion] -> PAS_chr1-3_0210_subunit [cytoplasm]. export PAS_chr1-3_0210 subunit from m, no gene assigned.
- PAS_chr1-3_0210_subunit [mitochondrion] -> PAS_chr1-3_0210_subunit [cytoplasm]. export PAS_chr1-3_0210 subunit from m, no gene assigned.
- H2O [cytoplasm] + PAS_chr1-3_0212_translocate_3 [cytoplasm] -> PAS_chr1-3_0212 [endoplasmic reticulum] + PAS_chr1-3_0212_sp [endoplasmic reticulum]. PAS_chr1-3_0212 Signal peptidase, no gene assigned.
- PAS_chr1-3_0212_sp [endoplasmic reticulum] -> PAS_chr1-3_0212_sp [cytoplasm]. PAS_chr1-3_0212_export sp to cytosol, no gene assigned.
- 8 Ubiquitin_for_Transfer [cytoplasm] + PAS_chr1-3_0212_OG_M1_misf_G5 [endoplasmic reticulum] -> 8 Ubiquitin [cytoplasm] + PAS_chr1-3_0212_OG_M1_misf_G6 [cytoplasm]. PAS chr1-3 0212 OG M1 ERADM sec Sbh1p Sss1p Ssh1p Cdc48p Ubx2p Ufd1p Npl4p complex, no gene assigned.
- PAS_chr1-3_0212_OG_M1_misf_G6 [cytoplasm] -> D-Mannose [endoplasmic reticulum] + PAS_chr1-3_0212_misfolding [cytoplasm]. PAS chr1-3 0212 OG M1 ERAD sec Dsk2p Rad23p Png1p Uba1p complex, no gene assigned.
- PAS_chr1-3_0212_OG_M1_COP_coated [endoplasmic reticulum] -> PAS_chr1-3_0212_OG_M1_COP_coated [cytoplasm]. PAS_chr1-3_0212_OG_M1_COPII_common_ERGLA_Sec12p_Sar1p_Sec23p_Sec24p_Erv29p COPII formation, no gene assigned.
- H2O [cytoplasm] + GTP [cytoplasm] + PAS_chr1-3_0212_OG_M1_COP_coated [cytoplasm] -> H+ [cytoplasm] + Phosphate [cytoplasm] + GDP [cytoplasm] + PAS_chr1-3_0212_OG_M1 [Golgi]. PAS_chr1-3_0212_OG_M1_COPII_common_ERGLA_Ypt1p_Uso1p_bug1p_Bet3p_Bet5p_Trs20p_Trs23p_Trs31p_Trs33p COPII fusion, no gene assigned.
- 2 H2O [cytoplasm] + 2 GTP [cytoplasm] + PAS_chr1-3_0212_OG_M1_GOG_G1_mature [Golgi] -> 2 H+ [cytoplasm] + 2 Phosphate [cytoplasm] + 2 GDP [cytoplasm] + PAS_chr1-3_0212_OG_M1_GOG_G1_mature_COPI_G1 [cytoplasm]. PAS chr1-3 0212 OG M1 GOG G1 mature GLER COPI formation Arf1p Gea2p Rer1p Erd2p Cop1p Sec26p Sec27p Sec21p Ret2p Sec28p Ret3p, no gene assigned.
- PAS_chr1-3_0212_OG_M1_GOG_G1_mature_COPI_G1 [cytoplasm] -> PAS_chr1-3_0212_mature [endoplasmic reticulum]. PAS chr1-3 0212 OG M1 GOG G1 mature GLER COPI uncoating and fission Rer1p Ret2p Cop1p Sec27p Sec21p Bet1p, no gene assigned.
- PAS_chr1-3_0212_mature [endoplasmic reticulum] -> PAS_chr1-3_0212_folding [endoplasmic reticulum membrane]. PAS_chr1-3_0212_OG_M1_GOG_G1_mature_GLER3_final demand, no gene assigned.
- PAS_chr1-3_0212_folding [endoplasmic reticulum membrane] -> LNS14DM_no_2_fwd_complex [cytoplasm]. LNS14DM_no_2_fwd_complex_formation, no gene assigned.
- 9 H2O [cytoplasm] + 9 ATP [cytoplasm] + PAS_chr1-3_0218_translocate_3 [cytoplasm] -> 9 H+ [cytoplasm] + 9 Phosphate [cytoplasm] + 9 ADP [cytoplasm] + PAS_chr1-3_0218 [endoplasmic reticulum]. PAS_chr1-3_0218_Post_translation_PSTA_sec_BIP_NEFS_complex, no gene assigned.
- H2O [cytoplasm] + PAS_chr1-3_0218_translocate_3 [cytoplasm] -> PAS_chr1-3_0218 [endoplasmic reticulum] + PAS_chr1-3_0218_sp [endoplasmic reticulum]. PAS_chr1-3_0218_Signal peptidase, no gene assigned.
- PAS_chr1-3_0218_sp [endoplasmic reticulum] -> PAS_chr1-3_0218_sp [cytoplasm]. PAS_chr1-3_0218_export sp to cytosol, no gene assigned.
- 8 Ubiquitin_for_Transfer [cytoplasm] + PAS_chr1-3_0218_misf_G5 [endoplasmic reticulum] -> 8 Ubiquitin [cytoplasm] + PAS_chr1-3_0218_misf_G6 [cytoplasm]. PAS_chr1-3_0218_ERADM_sec_Sbh1p_Sss1p_Ssh1p_Cdc48p_Ubx2p_Ufd1p_Npl4p_complex, no gene assigned.
- PAS_chr1-3_0218_COP_coated [endoplasmic reticulum] -> PAS_chr1-3_0218_COP_coated [cytoplasm]. PAS_chr1-3_0218_COPII_common_ERGLA_Sec12p_Sar1p_Sec23p_Sec24p_Erv29p COPII formation, no gene assigned.
- H2O [cytoplasm] + GTP [cytoplasm] + PAS_chr1-3_0218_COP_coated [cytoplasm] -> H+ [cytoplasm] + Phosphate [cytoplasm] + GDP [cytoplasm] + PAS_chr1-3_0218 [Golgi]. PAS_chr1-3_0218_COPII_common_ERGLA_Ypt1p_Uso1p_bug1p_Bet3p_Bet5p_Trs20p_Trs23p_Trs31p_Trs33p COPII fusion, no gene assigned.
- 2 H2O [cytoplasm] + 2 GTP [cytoplasm] + PAS_chr1-3_0218_mature [Golgi] -> 2 H+ [cytoplasm] + 2 Phosphate [cytoplasm] + 2 GDP [cytoplasm] + PAS_chr1-3_0218_mature_COPI_G1 [cytoplasm]. PAS chr1-3 0218 mature GLER COPI formation Arf1p Gea2p Rer1p Erd2p Cop1p Sec26p Sec27p Sec21p Ret2p Sec28p Ret3p, no gene assigned.
- PAS_chr1-3_0218_mature_COPI_G1 [cytoplasm] -> PAS_chr1-3_0218_mature [endoplasmic reticulum]. PAS chr1-3 0218 mature GLER COPI uncoating and fission Rer1p Ret2p Cop1p Sec27p Sec21p Bet1p, no gene assigned.
- PAS_chr1-3_0218_mature [endoplasmic reticulum] -> PAS_chr1-3_0218_folding [endoplasmic reticulum membrane]. PAS_chr1-3_0218_mature_GLER3_final demand, no gene assigned.
- PAS_chr1-3_0218_folding [endoplasmic reticulum membrane] -> MIPCS124_SC_no_1_fwd_complex [cytoplasm]. MIPCS124_SC_no_1_fwd_complex_formation, no gene assigned.
- PAS_chr1-3_0218_folding [endoplasmic reticulum membrane] -> MIPCS126_SC_no_1_fwd_complex [cytoplasm]. MIPCS126_SC_no_1_fwd_complex_formation, no gene assigned.
- PAS_chr1-3_0218_folding [endoplasmic reticulum membrane] -> MIPCS224_SC_no_1_fwd_complex [cytoplasm]. MIPCS224_SC_no_1_fwd_complex_formation, no gene assigned.
- PAS_chr1-3_0218_folding [endoplasmic reticulum membrane] -> MIPCS226_SC_no_1_fwd_complex [cytoplasm]. MIPCS226_SC_no_1_fwd_complex_formation, no gene assigned.
- PAS_chr1-3_0218_folding [endoplasmic reticulum membrane] -> MIPCS324_SC_no_1_fwd_complex [cytoplasm]. MIPCS324_SC_no_1_fwd_complex_formation, no gene assigned.
- PAS_chr1-3_0218_folding [endoplasmic reticulum membrane] -> MIPCS326_SC_no_1_fwd_complex [cytoplasm]. MIPCS326_SC_no_1_fwd_complex_formation, no gene assigned.
- PAS_chr1-3_0218_folding [endoplasmic reticulum membrane] -> MIPCS424_SC_no_1_fwd_complex [cytoplasm]. MIPCS424_SC_no_1_fwd_complex_formation, no gene assigned.
- PAS_chr1-3_0218_folding [endoplasmic reticulum membrane] -> MIPCS426_SC_no_1_fwd_complex [cytoplasm]. MIPCS426_SC_no_1_fwd_complex_formation, no gene assigned.
- PAS_chr1-3_0220_peptide [cytoplasm] -> PAS_chr1-3_0220_peptide [mitochondrion]. Importing PAS_chr1-3_0220 into m, no gene assigned.
- PAS_chr1-3_0220_subunit [mitochondrion] -> PAS_chr1-3_0220_subunit [cytoplasm]. export PAS_chr1-3_0220 subunit from m, no gene assigned.
- PAS_chr1-3_0220_subunit [mitochondrion] -> PAS_chr1-3_0220_subunit [cytoplasm]. export PAS_chr1-3_0220 subunit from m, no gene assigned.
- 43 H2O [cytoplasm] + 43 ATP [cytoplasm] + PAS_chr1-3_0225_translocate_3 [cytoplasm] -> 43 H+ [cytoplasm] + 43 Phosphate [cytoplasm] + 43 ADP [cytoplasm] + PAS_chr1-3_0225 [endoplasmic reticulum]. PAS_chr1-3_0225_Post_translation_PSTA_sec_BIP_NEFS_complex, no gene assigned.
- H2O [cytoplasm] + PAS_chr1-3_0225_translocate_3 [cytoplasm] -> PAS_chr1-3_0225 [endoplasmic reticulum] + PAS_chr1-3_0225_sp [endoplasmic reticulum]. PAS_chr1-3_0225_Signal peptidase, no gene assigned.
- PAS_chr1-3_0225_sp [endoplasmic reticulum] -> PAS_chr1-3_0225_sp [cytoplasm]. PAS_chr1-3_0225_export sp to cytosol, no gene assigned.
- 8 Ubiquitin_for_Transfer [cytoplasm] + PAS_chr1-3_0225_OG_M1_M9_misf_G5 [endoplasmic reticulum] -> 8 Ubiquitin [cytoplasm] + PAS_chr1-3_0225_OG_M1_M9_misf_G6 [cytoplasm]. PAS chr1-3 0225 OG M1 M9 ERADM sec Sbh1p Sss1p Ssh1p Cdc48p Ubx2p Ufd1p Npl4p complex, no gene assigned.
- PAS_chr1-3_0225_OG_M1_M9_misf_G6 [cytoplasm] -> 2 N-Acetyl-D-glucosamine 1-phosphate [cytoplasm] + 8 D-Mannose [endoplasmic reticulum] + PAS_chr1-3_0225_misfolding [cytoplasm]. PAS chr1-3 0225 OG M1 M9 ERAD sec Dsk2p Rad23p Png1p Uba1p complex, no gene assigned.
- PAS_chr1-3_0225_OG_M1_M8_COP_coated [endoplasmic reticulum] -> PAS_chr1-3_0225_OG_M1_M8_COP_coated [cytoplasm]. PAS_chr1-3_0225_OG_M1_M8_COPII_common_ERGLA_Sec12p_Sar1p_Sec23p_Sec24p_Erv29p COPII formation, no gene assigned.
- H2O [cytoplasm] + GTP [cytoplasm] + PAS_chr1-3_0225_OG_M1_M8_COP_coated [cytoplasm] -> H+ [cytoplasm] + Phosphate [cytoplasm] + GDP [cytoplasm] + PAS_chr1-3_0225_OG_M1_M8 [Golgi]. PAS_chr1-3_0225_OG_M1_M8_COPII_common_ERGLA_Ypt1p_Uso1p_bug1p_Bet3p_Bet5p_Trs20p_Trs23p_Trs31p_Trs33p COPII fusion, no gene assigned.
- 2 H2O [cytoplasm] + 2 GTP [cytoplasm] + PAS_chr1-3_0225_OG_M1_M8_GNG_G4_GOG_G1_mature [Golgi] -> 2 H+ [cytoplasm] + 2 Phosphate [cytoplasm] + 2 GDP [cytoplasm] + PAS_chr1-3_0225_OG_M1_M8_GNG_G4_GOG_G1_mature_COPI_G1 [cytoplasm]. PAS chr1-3 0225 OG M1 M8 GNG G4 GOG G1 mature GLER COPI formation Arf1p Gea2p Rer1p Erd2p Cop1p Sec26p Sec27p Sec21p Ret2p Sec28p Ret3p, no gene assigned.
- PAS_chr1-3_0225_OG_M1_M8_GNG_G4_GOG_G1_mature_COPI_G1 [cytoplasm] -> PAS_chr1-3_0225_mature [endoplasmic reticulum]. PAS chr1-3 0225 OG M1 M8 GNG G4 GOG G1 mature GLER COPI uncoating and fission Rer1p Ret2p Cop1p Sec27p Sec21p Bet1p, no gene assigned.
- PAS_chr1-3_0225_mature [endoplasmic reticulum] -> PAS_chr1-3_0225_folding [endoplasmic reticulum membrane]. PAS_chr1-3_0225_OG_M1_M8_GNG_G4_GOG_G1_mature_GLER3_final demand, no gene assigned.
- PAS_chr1-3_0225_folding [endoplasmic reticulum membrane] + PAS_chr3_0602_folding [endoplasmic reticulum membrane] -> 13GS_no_2_fwd_complex [cytoplasm]. 13GS_no_2_fwd_complex_formation, no gene assigned.
- H2O [cytoplasm] + PAS_chr1-3_0226_translocate_3 [cytoplasm] -> PAS_chr1-3_0226 [endoplasmic reticulum] + PAS_chr1-3_0226_sp [endoplasmic reticulum]. PAS_chr1-3_0226 Signal peptidase, no gene assigned.
- PAS_chr1-3_0226_sp [endoplasmic reticulum] -> PAS_chr1-3_0226_sp [cytoplasm]. PAS_chr1-3_0226_export sp to cytosol, no gene assigned.
- 8 Ubiquitin_for_Transfer [cytoplasm] + PAS_chr1-3_0226_GPI_G6_M9_misf_G5 [endoplasmic reticulum] -> 8 Ubiquitin [cytoplasm] + PAS_chr1-3_0226_GPI_G6_M9_misf_G6 [cytoplasm]. PAS_chr1-3_0226_GPI_G6_M9_Survaliancecplx formation of misfoled protein_Yos9p_Hrd1p_Hrd3p, no gene assigned.
- PAS_chr1-3_0226_GPI_G6_M9_misf_G6 [cytoplasm] -> 2 N-Acetyl-D-glucosamine 1-phosphate [cytoplasm] + 7 D-Mannose [endoplasmic reticulum] + PAS_chr1-3_0226_misfolding [cytoplasm]. PAS chr1-3 0226 GPI G6 M9 ERAD sec Dsk2p Rad23p Png1p Uba1p complex, no gene assigned.
- PAS_chr1-3_0226_GPI_G6_M8_GPI_G1_COP [endoplasmic reticulum] -> PAS_chr1-3_0226_GPI_G6_M8_GPI_G2_COP [cytoplasm]. PAS_chr1-3_0226_GPI_G6_M8_COPII_GPI_ERGLB_Sec13p_Sec31p_Sec16p_Sed4p_Sec5p_Sec17p COPII formation, no gene assigned.
- H2O [cytoplasm] + GTP [cytoplasm] + PAS_chr1-3_0226_GPI_G6_M8_GPI_G2_COP [cytoplasm] -> H+ [cytoplasm] + Phosphate [cytoplasm] + GDP [cytoplasm] + PAS_chr1-3_0226_GPI_G6_M8 [Golgi]. PAS_chr1-3_0226_GPI_G6_M8_COPII_GPI_ERGLB_Ypt1p_Uso1p_Bet3p_Bet5p_Trs20p_Trs23p_Trs31p_Trs33p_complex COPII fusion, no gene assigned.
- H2O [cytoplasm] + GTP [cytoplasm] + PAS_chr1-3_0226_GPI_G6_M8_GNG_G4_mature [Golgi] -> H+ [cytoplasm] + Phosphate [cytoplasm] + GDP [cytoplasm] + PAS_chr1-3_0226_folding [cell envelope]. PAS chr1-3 0226 GPI G6 M8 GNG G4 mature LDSV Arf1p Sec3p Sec5p Sec6p Sec8p Sec10p Sec15p Exo70p Exo84p Sec4p Chc1p Clc1p, no gene assigned.
- PAS_chr1-3_0226_folding [cell envelope] -> 13GS_no_5_fwd_complex [cytoplasm]. 13GS_no_5_fwd_complex_formation, no gene assigned.
- 10 H2O [cytoplasm] + 10 ATP [cytoplasm] + PAS_chr1-3_0235_translocate_3 [cytoplasm] -> 10 H+ [cytoplasm] + 10 Phosphate [cytoplasm] + 10 ADP [cytoplasm] + PAS_chr1-3_0235 [endoplasmic reticulum]. PAS_chr1-3_0235_Post_translation_PSTA_sec_BIP_NEFS_complex, no gene assigned.
- H2O [cytoplasm] + PAS_chr1-3_0235_translocate_3 [cytoplasm] -> PAS_chr1-3_0235 [endoplasmic reticulum] + PAS_chr1-3_0235_sp [endoplasmic reticulum]. PAS_chr1-3_0235_Signal peptidase, no gene assigned.
- PAS_chr1-3_0235_sp [endoplasmic reticulum] -> PAS_chr1-3_0235_sp [cytoplasm]. PAS_chr1-3_0235_export sp to cytosol, no gene assigned.
- 8 Ubiquitin_for_Transfer [cytoplasm] + PAS_chr1-3_0235_misf_G5 [endoplasmic reticulum] -> 8 Ubiquitin [cytoplasm] + PAS_chr1-3_0235_misf_G6 [cytoplasm]. PAS_chr1-3_0235_Survaliancecplx formation of misfoled protein_Yos9p_Hrd1p_Hrd3p, no gene assigned.
- PAS_chr1-3_0235_COP_coated [endoplasmic reticulum] -> PAS_chr1-3_0235_COP_coated [cytoplasm]. PAS_chr1-3_0235_COPII_common_ERGLA_Sec12p_Sar1p_Sec23p_Sec24p_Erv29p COPII formation, no gene assigned.
- H2O [cytoplasm] + GTP [cytoplasm] + PAS_chr1-3_0235_COP_coated [cytoplasm] -> H+ [cytoplasm] + Phosphate [cytoplasm] + GDP [cytoplasm] + PAS_chr1-3_0235 [Golgi]. PAS_chr1-3_0235_COPII_common_ERGLA_Ypt1p_Uso1p_Bet3p_Bet5p_Trs20p_Trs23p_Trs31p_Trs33p COPII fusion, no gene assigned.
- 2 H2O [cytoplasm] + 2 GTP [cytoplasm] + PAS_chr1-3_0235_mature [Golgi] -> 2 H+ [cytoplasm] + 2 Phosphate [cytoplasm] + 2 GDP [cytoplasm] + PAS_chr1-3_0235_mature_COPI_G1 [cytoplasm]. PAS chr1-3 0235 mature GLER COPI formation Arf1p Gea2p Rer1p Erd2p Cop1p Sec26p Sec27p Sec21p Ret2p Sec28p Ret3p, no gene assigned.
- PAS_chr1-3_0235_mature_COPI_G1 [cytoplasm] -> PAS_chr1-3_0235_mature [endoplasmic reticulum]. PAS chr1-3 0235 mature GLER COPI uncoating and fission Rer1p Ret2p Cop1p Sec27p Sec21p Bet1p, no gene assigned.
- PAS_chr1-3_0238_peptide [cytoplasm] -> PAS_chr1-3_0238_peptide [mitochondrion]. Importing PAS_chr1-3_0238 into m, no gene assigned.
- PAS_chr1-3_0238_subunit [mitochondrion] -> PAS_chr1-3_0238_subunit [cytoplasm]. export PAS_chr1-3_0238 subunit from m, no gene assigned.
- PAS_chr1-3_0238_subunit [mitochondrion] -> PAS_chr1-3_0238_subunit [cytoplasm]. export PAS_chr1-3_0238 subunit from m, no gene assigned.
- PAS_chr1-3_0244_peptide [cytoplasm] -> PAS_chr1-3_0244_peptide [mitochondrion]. Importing PAS_chr1-3_0244 into m, no gene assigned.
- PAS_chr1-3_0244_subunit [mitochondrion] -> PAS_chr1-3_0244_subunit [cytoplasm]. export PAS_chr1-3_0244 subunit from m, no gene assigned.
- PAS_chr1-3_0244_subunit [mitochondrion] -> PAS_chr1-3_0244_subunit [cytoplasm]. export PAS_chr1-3_0244 subunit from m, no gene assigned.
- 6 H2O [cytoplasm] + 6 ATP [cytoplasm] + PAS_chr1-3_0248_translocate_3 [cytoplasm] -> 6 H+ [cytoplasm] + 6 Phosphate [cytoplasm] + 6 ADP [cytoplasm] + PAS_chr1-3_0248 [endoplasmic reticulum]. PAS_chr1-3_0248_Post_translation_PSTA_sec_BIP_NEFS_complex, no gene assigned.
- H2O [cytoplasm] + PAS_chr1-3_0248_translocate_3 [cytoplasm] -> PAS_chr1-3_0248 [endoplasmic reticulum] + PAS_chr1-3_0248_sp [endoplasmic reticulum]. PAS_chr1-3_0248_Signal peptidase, no gene assigned.
- PAS_chr1-3_0248_sp [endoplasmic reticulum] -> PAS_chr1-3_0248_sp [cytoplasm]. PAS_chr1-3_0248_export sp to cytosol, no gene assigned.
- 8 Ubiquitin_for_Transfer [cytoplasm] + PAS_chr1-3_0248_misf_G5 [endoplasmic reticulum] -> 8 Ubiquitin [cytoplasm] + PAS_chr1-3_0248_misf_G6 [cytoplasm]. PAS_chr1-3_0248_ERADM_sec_Sbh1p_Sss1p_Ssh1p_Cdc48p_Ubx2p_Ufd1p_Npl4p_complex, no gene assigned.
- PAS_chr1-3_0248_COP_coated [endoplasmic reticulum] -> PAS_chr1-3_0248_COP_coated [cytoplasm]. PAS_chr1-3_0248_COPII_common_ERGLA_Sec12p_Sar1p_Sec23p_Sec24p_Erv29p COPII formation, no gene assigned.
- H2O [cytoplasm] + GTP [cytoplasm] + PAS_chr1-3_0248_COP_coated [cytoplasm] -> H+ [cytoplasm] + Phosphate [cytoplasm] + GDP [cytoplasm] + PAS_chr1-3_0248 [Golgi]. PAS_chr1-3_0248_COPII_common_ERGLA_Ypt1p_Uso1p_bug1p_Bet3p_Bet5p_Trs20p_Trs23p_Trs31p_Trs33p COPII fusion, no gene assigned.
- 2 H2O [cytoplasm] + 2 GTP [cytoplasm] + PAS_chr1-3_0248_mature [Golgi] -> 2 H+ [cytoplasm] + 2 Phosphate [cytoplasm] + 2 GDP [cytoplasm] + PAS_chr1-3_0248_mature_COPI_G1 [cytoplasm]. PAS chr1-3 0248 mature GLER COPI formation Arf1p Gea2p Rer1p Erd2p Cop1p Sec26p Sec27p Sec21p Ret2p Sec28p Ret3p, no gene assigned.
- PAS_chr1-3_0248_mature_COPI_G1 [cytoplasm] -> PAS_chr1-3_0248_mature [endoplasmic reticulum]. PAS chr1-3 0248 mature GLER COPI uncoating and fission Rer1p Ret2p Cop1p Sec27p Sec21p Bet1p, no gene assigned.
- PAS_chr1-3_0248_mature [endoplasmic reticulum] -> PAS_chr1-3_0248_folding [endoplasmic reticulum membrane]. PAS_chr1-3_0248_mature_GLER3_final demand, no gene assigned.
- PAS_chr1-4_0685_folding [endoplasmic reticulum membrane] + PAS_chr2-1_0423_folding [endoplasmic reticulum membrane] + PAS_chr1-3_0248_folding [endoplasmic reticulum membrane] + PAS_chr2-2_0346_folding [endoplasmic reticulum membrane] + PAS_chr3_0741_folding [endoplasmic reticulum membrane] + PAS_chr3_1142_folding [endoplasmic reticulum membrane] + PAS_chr4_0610_folding [endoplasmic reticulum membrane] -> DOLASNT_no_1_fwd_complex [cytoplasm]. DOLASNT_no_1_fwd_complex_formation, no gene assigned.
- PAS_chr1-3_0250_peptide [cytoplasm] -> PAS_chr1-3_0250_peptide [mitochondrion]. Importing PAS_chr1-3_0250 into m, no gene assigned.
- PAS_chr1-3_0250_subunit [mitochondrion] -> PAS_chr1-3_0250_subunit [cytoplasm]. export PAS_chr1-3_0250 subunit from m, no gene assigned.
- PAS_chr1-3_0250_subunit [mitochondrion] -> PAS_chr1-3_0250_subunit [cytoplasm]. export PAS_chr1-3_0250 subunit from m, no gene assigned.
- 10 H2O [cytoplasm] + 10 ATP [cytoplasm] + PAS_chr1-3_0251_translocate_3 [cytoplasm] -> 10 H+ [cytoplasm] + 10 Phosphate [cytoplasm] + 10 ADP [cytoplasm] + PAS_chr1-3_0251 [endoplasmic reticulum]. PAS_chr1-3_0251_Post_translation_PSTA_sec_BIP_NEFS_complex, no gene assigned.
- H2O [cytoplasm] + PAS_chr1-3_0251_translocate_3 [cytoplasm] -> PAS_chr1-3_0251 [endoplasmic reticulum] + PAS_chr1-3_0251_sp [endoplasmic reticulum]. PAS_chr1-3_0251_Signal peptidase, no gene assigned.
- PAS_chr1-3_0251_sp [endoplasmic reticulum] -> PAS_chr1-3_0251_sp [cytoplasm]. PAS_chr1-3_0251_export sp to cytosol, no gene assigned.
- 8 Ubiquitin_for_Transfer [cytoplasm] + PAS_chr1-3_0251_misf_G5 [endoplasmic reticulum] -> 8 Ubiquitin [cytoplasm] + PAS_chr1-3_0251_misf_G6 [cytoplasm]. PAS_chr1-3_0251_ERADM_sec_Sbh1p_Sss1p_Ssh1p_Cdc48p_Ubx2p_Ufd1p_Npl4p_complex, no gene assigned.
- PAS_chr1-3_0251_COP_coated [endoplasmic reticulum] -> PAS_chr1-3_0251_COP_coated [cytoplasm]. PAS_chr1-3_0251_COPII_common_ERGLA_Sec12p_Sar1p_Sec23p_Sec24p_Erv29p COPII formation, no gene assigned.
- H2O [cytoplasm] + GTP [cytoplasm] + PAS_chr1-3_0251_COP_coated [cytoplasm] -> H+ [cytoplasm] + Phosphate [cytoplasm] + GDP [cytoplasm] + PAS_chr1-3_0251 [Golgi]. PAS_chr1-3_0251_COPII_common_ERGLA_Ypt1p_Uso1p_bug1p_Bet3p_Bet5p_Trs20p_Trs23p_Trs31p_Trs33p COPII fusion, no gene assigned.
- 2 H2O [cytoplasm] + 2 GTP [cytoplasm] + PAS_chr1-3_0251_mature [Golgi] -> 2 H+ [cytoplasm] + 2 Phosphate [cytoplasm] + 2 GDP [cytoplasm] + PAS_chr1-3_0251_mature_COPI_G1 [cytoplasm]. PAS chr1-3 0251 mature GLER COPI formation Arf1p Gea2p Rer1p Erd2p Cop1p Sec26p Sec27p Sec21p Ret2p Sec28p Ret3p, no gene assigned.
- PAS_chr1-3_0251_mature_COPI_G1 [cytoplasm] -> PAS_chr1-3_0251_mature [endoplasmic reticulum]. PAS chr1-3 0251 mature GLER COPI uncoating and fission Rer1p Ret2p Cop1p Sec27p Sec21p Bet1p, no gene assigned.
- PAS_chr1-3_0251_mature [endoplasmic reticulum] -> PAS_chr1-3_0251_folding [endoplasmic reticulum membrane]. PAS_chr1-3_0251_mature_GLER3_final demand, no gene assigned.
- PAS_chr1-3_0251_folding [endoplasmic reticulum membrane] -> DOLPMT5_no_1_fwd_complex [cytoplasm]. DOLPMT5_no_1_fwd_complex_formation, no gene assigned.
- PAS_chr1-3_0251_folding [endoplasmic reticulum membrane] -> sec_Och1p_complex [Golgi]. sec_Och1p_complex_formation, no gene assigned.
- PAS_chr1-3_0269_peptide [cytoplasm] -> PAS_chr1-3_0269_peptide [mitochondrion]. Importing PAS_chr1-3_0269 into m, no gene assigned.
- PAS_chr1-3_0269_subunit [mitochondrion] -> PAS_chr1-3_0269_subunit [cytoplasm]. export PAS_chr1-3_0269 subunit from m, no gene assigned.
- PAS_chr1-3_0269_subunit [mitochondrion] -> PAS_chr1-3_0269_subunit [cytoplasm]. export PAS_chr1-3_0269 subunit from m, no gene assigned.
- PAS_chr1-3_0271_peptide [cytoplasm] -> PAS_chr1-3_0271_peptide [mitochondrion]. Importing PAS_chr1-3_0271 into m, no gene assigned.
- PAS_chr1-3_0271_subunit [mitochondrion] -> PAS_chr1-3_0271_subunit [cytoplasm]. export PAS_chr1-3_0271 subunit from m, no gene assigned.
- PAS_chr1-3_0271_subunit [mitochondrion] -> PAS_chr1-3_0271_subunit [cytoplasm]. export PAS_chr1-3_0271 subunit from m, no gene assigned.
- 10 H2O [cytoplasm] + 10 ATP [cytoplasm] + PAS_chr1-3_0273_translocate_3 [cytoplasm] -> 10 H+ [cytoplasm] + 10 Phosphate [cytoplasm] + 10 ADP [cytoplasm] + PAS_chr1-3_0273 [endoplasmic reticulum]. PAS_chr1-3_0273_Post_translation_PSTA_sec_BIP_NEFS_complex, no gene assigned.
- H2O [cytoplasm] + PAS_chr1-3_0273_translocate_3 [cytoplasm] -> PAS_chr1-3_0273 [endoplasmic reticulum] + PAS_chr1-3_0273_sp [endoplasmic reticulum]. PAS_chr1-3_0273_Signal peptidase, no gene assigned.
- PAS_chr1-3_0273_sp [endoplasmic reticulum] -> PAS_chr1-3_0273_sp [cytoplasm]. PAS_chr1-3_0273_export sp to cytosol, no gene assigned.
- 8 Ubiquitin_for_Transfer [cytoplasm] + PAS_chr1-3_0273_misf_G5 [endoplasmic reticulum] -> 8 Ubiquitin [cytoplasm] + PAS_chr1-3_0273_misf_G6 [cytoplasm]. PAS_chr1-3_0273_Survaliancecplx formation of misfoled protein_Yos9p_Hrd1p_Hrd3p, no gene assigned.
- PAS_chr1-3_0273_COP_coated [endoplasmic reticulum] -> PAS_chr1-3_0273_COP_coated [cytoplasm]. PAS_chr1-3_0273_COPII_common_ERGLA_Sec12p_Sar1p_Sec23p_Sec24p_Erv29p COPII formation, no gene assigned.
- H2O [cytoplasm] + GTP [cytoplasm] + PAS_chr1-3_0273_COP_coated [cytoplasm] -> H+ [cytoplasm] + Phosphate [cytoplasm] + GDP [cytoplasm] + PAS_chr1-3_0273 [Golgi]. PAS_chr1-3_0273_COPII_common_ERGLA_Ypt1p_Uso1p_bug1p_Bet3p_Bet5p_Trs20p_Trs23p_Trs31p_Trs33p COPII fusion, no gene assigned.
- PAS_chr1-3_0273_mature [Golgi] -> PAS_chr1-3_0273_folding [mitochondrion]. PAS chr1-3 0273 mature transportFromGolgiToOthercompartment, no gene assigned.
- PAS_chr1-3_0273_folding [mitochondrion] -> CYSS_no_1_fwd_complex [cytoplasm]. CYSS_no_1_fwd_complex_formation, no gene assigned.
- 15 H2O [cytoplasm] + 15 ATP [cytoplasm] + PAS_chr1-4_0017_translocate_3 [cytoplasm] -> 15 H+ [cytoplasm] + 15 Phosphate [cytoplasm] + 15 ADP [cytoplasm] + PAS_chr1-4_0017 [endoplasmic reticulum]. PAS_chr1-4_0017_Post_translation_PSTA_sec_BIP_NEFS_complex, no gene assigned.
- H2O [cytoplasm] + PAS_chr1-4_0017_translocate_3 [cytoplasm] -> PAS_chr1-4_0017 [endoplasmic reticulum] + PAS_chr1-4_0017_sp [endoplasmic reticulum]. PAS_chr1-4_0017_Signal peptidase, no gene assigned.
- PAS_chr1-4_0017_sp [endoplasmic reticulum] -> PAS_chr1-4_0017_sp [cytoplasm]. PAS_chr1-4_0017_export sp to cytosol, no gene assigned.
- 8 Ubiquitin_for_Transfer [cytoplasm] + PAS_chr1-4_0017_OG_M1_M9_misf_G5 [endoplasmic reticulum] -> 8 Ubiquitin [cytoplasm] + PAS_chr1-4_0017_OG_M1_M9_misf_G6 [cytoplasm]. PAS chr1-4 0017 OG M1 M9 ERADM sec Sbh1p Sss1p Ssh1p Cdc48p Ubx2p Ufd1p Npl4p complex, no gene assigned.
- PAS_chr1-4_0017_OG_M1_M9_misf_G6 [cytoplasm] -> 4 N-Acetyl-D-glucosamine 1-phosphate [cytoplasm] + 16 D-Mannose [endoplasmic reticulum] + PAS_chr1-4_0017_misfolding [cytoplasm]. PAS chr1-4 0017 OG M1 M9 ERAD sec Dsk2p Rad23p Png1p Uba1p complex, no gene assigned.
- PAS_chr1-4_0017_OG_M1_M8_COP_coated [endoplasmic reticulum] -> PAS_chr1-4_0017_OG_M1_M8_COP_coated [cytoplasm]. PAS_chr1-4_0017_OG_M1_M8_COPII_common_ERGLA_Sec12p_Sar1p_Sec23p_Sec24p_Erv29p COPII formation, no gene assigned.
- H2O [cytoplasm] + GTP [cytoplasm] + PAS_chr1-4_0017_OG_M1_M8_COP_coated [cytoplasm] -> H+ [cytoplasm] + Phosphate [cytoplasm] + GDP [cytoplasm] + PAS_chr1-4_0017_OG_M1_M8 [Golgi]. PAS_chr1-4_0017_OG_M1_M8_COPII_common_ERGLA_Ypt1p_Uso1p_bug1p_Bet3p_Bet5p_Trs20p_Trs23p_Trs31p_Trs33p COPII fusion, no gene assigned.
- 2 H2O [cytoplasm] + 2 GTP [cytoplasm] + PAS_chr1-4_0017_OG_M1_M8_GNG_G4_GOG_G1_mature [Golgi] -> 2 H+ [cytoplasm] + 2 Phosphate [cytoplasm] + 2 GDP [cytoplasm] + PAS_chr1-4_0017_OG_M1_M8_GNG_G4_GOG_G1_mature_COPI_G1 [cytoplasm]. PAS chr1-4 0017 OG M1 M8 GNG G4 GOG G1 mature GLER COPI formation Arf1p Gea2p Rer1p Erd2p Cop1p Sec26p Sec27p Sec21p Ret2p Sec28p Ret3p, no gene assigned.
- PAS_chr1-4_0017_OG_M1_M8_GNG_G4_GOG_G1_mature_COPI_G1 [cytoplasm] -> PAS_chr1-4_0017_mature [endoplasmic reticulum]. PAS chr1-4 0017 OG M1 M8 GNG G4 GOG G1 mature GLER COPI uncoating and fission Rer1p Ret2p Cop1p Sec27p Sec21p Bet1p, no gene assigned.
- PAS_chr1-4_0017_mature [endoplasmic reticulum] -> PAS_chr1-4_0017_folding [endoplasmic reticulum membrane]. PAS_chr1-4_0017_OG_M1_M8_GNG_G4_GOG_G1_mature_GLER3_final demand, no gene assigned.
- PAS_chr1-4_0017_folding [endoplasmic reticulum membrane] -> POLYPPE_no_1_fwd_complex [cytoplasm]. POLYPPE_no_1_fwd_complex_formation, no gene assigned.
- PAS_chr1-4_0017_folding [endoplasmic reticulum membrane] -> POLYPPE_no_1_rvs_complex [cytoplasm]. POLYPPE_no_1_rvs_complex_formation, no gene assigned.
- PAS_chr1-4_0017_folding [endoplasmic reticulum membrane] -> OLIGOPK_no_1_fwd_complex [cytoplasm]. OLIGOPK_no_1_fwd_complex_formation, no gene assigned.
- PAS_chr1-4_0017_folding [endoplasmic reticulum membrane] -> OLIGOPK_no_1_rvs_complex [cytoplasm]. OLIGOPK_no_1_rvs_complex_formation, no gene assigned.
- PAS_chr1-4_0019_peptide [cytoplasm] -> PAS_chr1-4_0019_peptide [mitochondrion]. Importing PAS_chr1-4_0019 into m, no gene assigned.
- PAS_chr1-4_0019_subunit [mitochondrion] -> PAS_chr1-4_0019_subunit [cytoplasm]. export PAS_chr1-4_0019 subunit from m, no gene assigned.
- PAS_chr1-4_0019_subunit [mitochondrion] -> PAS_chr1-4_0019_subunit [cytoplasm]. export PAS_chr1-4_0019 subunit from m, no gene assigned.
- PAS_chr1-4_0039_peptide [cytoplasm] -> PAS_chr1-4_0039_peptide [mitochondrion]. Importing PAS_chr1-4_0039 into m, no gene assigned.
- PAS_chr1-4_0039_subunit [mitochondrion] -> PAS_chr1-4_0039_subunit [cytoplasm]. export PAS_chr1-4_0039 subunit from m, no gene assigned.
- PAS_chr1-4_0039_subunit [mitochondrion] -> PAS_chr1-4_0039_subunit [cytoplasm]. export PAS_chr1-4_0039 subunit from m, no gene assigned.
- 11 H2O [cytoplasm] + 11 ATP [cytoplasm] + PAS_chr1-4_0050_translocate_3 [cytoplasm] -> 11 H+ [cytoplasm] + 11 Phosphate [cytoplasm] + 11 ADP [cytoplasm] + PAS_chr1-4_0050 [endoplasmic reticulum]. PAS_chr1-4_0050_Post_translation_PSTA_sec_BIP_NEFS_complex, no gene assigned.
- H2O [cytoplasm] + PAS_chr1-4_0050_translocate_3 [cytoplasm] -> PAS_chr1-4_0050 [endoplasmic reticulum] + PAS_chr1-4_0050_sp [endoplasmic reticulum]. PAS_chr1-4_0050_Signal peptidase, no gene assigned.
- PAS_chr1-4_0050_sp [endoplasmic reticulum] -> PAS_chr1-4_0050_sp [cytoplasm]. PAS_chr1-4_0050_export sp to cytosol, no gene assigned.
- 8 Ubiquitin_for_Transfer [cytoplasm] + PAS_chr1-4_0050_M9_misf_G5 [endoplasmic reticulum] -> 8 Ubiquitin [cytoplasm] + PAS_chr1-4_0050_M9_misf_G6 [cytoplasm]. PAS chr1-4 0050 M9 ERADM sec Sbh1p Sss1p Ssh1p Cdc48p Ubx2p Ufd1p Npl4p complex, no gene assigned.
- PAS_chr1-4_0050_M9_misf_G6 [cytoplasm] -> 2 N-Acetyl-D-glucosamine 1-phosphate [cytoplasm] + 7 D-Mannose [endoplasmic reticulum] + PAS_chr1-4_0050_misfolding [cytoplasm]. PAS chr1-4 0050 M9 ERAD sec Dsk2p Rad23p Png1p Uba1p complex, no gene assigned.
- PAS_chr1-4_0050_M8_COP_coated [endoplasmic reticulum] -> PAS_chr1-4_0050_M8_COP_coated [cytoplasm]. PAS_chr1-4_0050_M8_COPII_common_ERGLA_Sec12p_Sar1p_Sec23p_Sec24p_Erv29p COPII formation, no gene assigned.
- H2O [cytoplasm] + GTP [cytoplasm] + PAS_chr1-4_0050_M8_COP_coated [cytoplasm] -> H+ [cytoplasm] + Phosphate [cytoplasm] + GDP [cytoplasm] + PAS_chr1-4_0050_M8 [Golgi]. PAS_chr1-4_0050_M8_COPII_common_ERGLA_Ypt1p_Uso1p_bug1p_Bet3p_Bet5p_Trs20p_Trs23p_Trs31p_Trs33p COPII fusion, no gene assigned.

Subsystem: Transport